Nucleotides and nucleic acids in an organism or community that the file does not name
Subsystem of SRR9220383.asm1 (Gibbons-Lab/2021_microbiome_course_data), a genome-scale metabolic model of an organism or community that the file does not name. It holds 3 reactions and 2 genes.
The model file names no subsystems; reactions are grouped by the subsystem or pathway that their identifiers have in BiGG, VMH, KEGG or MetaCyc, so a group may be only a fragment of its pathway.

1. Phosphoribosylformylglycinamidine synthase, EC 6.3.5.3
   ATP + N2-Formyl-N1-(5-phospho-D-ribosyl)glycinamide + L-Glutamine + H2O -> ADP + 2-(Formamido)-N1-(5-phospho-D-ribosyl)acetamidine + L-Glutamate + 2 H+ + Phosphate  (cytosol)
   Genes: k141_12_478

2. Phosphoribosylaminoimidazole synthetase, EC 6.3.3.1
   ATP + 2-(Formamido)-N1-(5-phospho-D-ribosyl)acetamidine -> ADP + 5-amino-1-(5-phospho-D-ribosyl)imidazole + H+ + Phosphate  (cytosol)
   Genes: k141_12_482

3. Uricase, EC 1.7.3.3
   2 H2O + O2 + Urate -> Allantoin + CO2 + Hydrogen peroxide  (cytosol)

Genes: k141_12_482, k141_12_478